A KEGG organism pathway
Organism: Haloquadratum walsbyi DSM 16790 (Prokaryotes > Archaea > Methanobacteriota > Haloquadratum)
Genes are placed on KEGG's reference pathway by orthology. The organism may not use every step.

Reactions:
  Formaldehyde => Formate. Formaldehyde + NAD+ + H2O <=> Formate + NADH + H+ (R00604, EC 1.2.1.46). Catalysed by glutathione-independent formaldehyde dehydrogenase: fdh (HQ_3187A).
  Chloroacetaldehyde => Chloroacetic acid. Chloroacetaldehyde + NAD+ + H2O <=> Chloroacetic acid + NADH + H+ (R05286, EC 1.2.1.3). Catalysed by aldehyde dehydrogenase (NAD+): aldH2 (HQ_1972A).
  Chloroacetic acid => Glycolate. Chloroacetic acid + H2O <=> Glycolate + Hydrochloric acid (R05287, EC 3.8.1.2). Catalysed by 2-haloacid dehalogenase: hadL (HQ_1755A).
  trans-3-Chloroallyl aldehyde => trans-3-Chloroacrylic acid. trans-3-Chloroallyl aldehyde + H2O <=> trans-3-Chloroacrylic acid + 2 H+ (R05237, EC 1.2.1.3). Catalysed by aldehyde dehydrogenase (NAD+): aldH2.
  cis-3-Chloroallyl aldehyde => cis-3-Chloroacrylic acid. cis-3-Chloroallyl aldehyde + H2O <=> cis-3-Chloroacrylic acid + 2 H+ (R05238, EC 1.2.1.3). Catalysed by aldehyde dehydrogenase (NAD+): aldH2.

Name of this pathway: Chloroalkane and chloroalkene degradation - Haloquadratum walsbyi DSM 16790
KEGG pathway hwa00625
Class: Metabolism > Xenobiotics biodegradation and metabolism
